Riboflavin metabolism in Liquorilactobacillus nagelii DSM 13675
Subsystem of Lactobacillus nagelii DSM 13675 (Tjmoutinho/Lactobacillus), a genome-scale metabolic model of Liquorilactobacillus nagelii DSM 13675. It holds 8 reactions and 5 genes.
The model file names no subsystems; reactions are grouped by the subsystem or pathway that their identifiers have in BiGG, VMH, KEGG or MetaCyc, so a group may be only a fragment of its pathway.

- D-Ribulose5-phosphate -> Formate + H+ + 3-4-dihydroxy-2-butanone4-phosphate in the cytosol. D-ribulose 5-phosphate formate-lyase (L-3,4-dihydroxybutan-2-one 4-phosphate-forming) (EC 4.1.99.12), encoded by 1122150_._3_._peg_._1212 and 1122150_._3_._peg_._1212.
- 4--1-D-Ribitylamino-5-aminouracil + 3-4-dihydroxy-2-butanone4-phosphate <-> 2 H2O + Phosphate + H+ + 6-7-Dimethyl-8--1-D-ribityllumazine in the cytosol. 5-amino-6-(D-ribitylamino)uracil butanedionetransferase (EC 2.5.1.78), encoded by 1122150_._3_._peg_._1213.
- H+ + 2 6-7-Dimethyl-8--1-D-ribityllumazine -> Riboflavin + 4--1-D-Ribitylamino-5-aminouracil in the cytosol. 6,7-Dimethyl-8-(1-D-ribityl)lumazine:6,7-dimethyl-8-(1-D-ribityl)lumazine 2,3-butanediyltransferase (EC 2.5.1.9), encoded by 1122150_._3_._peg_._1211.
- ATP + Riboflavin <-> ADP + FMN + H+ in the cytosol. ATP:riboflavin 5'-phosphotransferase (EC 2.7.1.26), encoded by 1122150_._3_._peg_._1545 and 1122150_._3_._peg_._1545.
- ATP + FMN -> PPi + FAD in the cytosol. ATP:FMN adenylyltransferase (EC 2.7.7.2), encoded by 1122150_._3_._peg_._1545 and 1122150_._3_._peg_._1545.
- 3 H2O + GTP -> PPi + Formate + 3 H+ + 2,5-Diamino-6-(5'-phosphoribosylamino)-4-pyrimidineone in the cytosol. GTP 7,8-8,9-dihydrolase (diphosphate-forming) (EC 3.5.4.25), encoded by 1122150_._3_._peg_._1212.
- H2O + H+ + 2,5-Diamino-6-(5'-phosphoribosylamino)-4-pyrimidineone -> NH3 + 5-Amino-6--5-phosphoribosylaminouracil in the cytosol. 2,5-Diamino-6-hydroxy-4-(5-phosphoribosylamino)-pyrimidine 2-aminohydrolase (EC 3.5.4.26), encoded by 1122150_._3_._peg_._1210 and 1122150_._3_._peg_._1210.
- NADP + 5-Amino-6--5-phosphoribitylaminouracil <-> NADPH + H+ + 5-Amino-6--5-phosphoribosylaminouracil in the cytosol. 5-amino-6-(5-phosphoribitylamino)uracil:NADP+ 1'-oxidoreductase (EC 1.1.1.193), encoded by 1122150_._3_._peg_._1210 or 1122150_._3_._peg_._1210.

Genes: 1122150_._3_._peg_._1212, 1122150_._3_._peg_._1545, 1122150_._3_._peg_._1213, 1122150_._3_._peg_._1211, 1122150_._3_._peg_._1210